Biotin metabolism in Weissella confusa
Subsystem of Weissella_confusa_MAG_01_testmultiplegenomes (TheMEMOLab/SalmonMicrobialGenomeAtlas_SMGA), a genome-scale metabolic model of Weissella confusa. It holds 3 reactions and 3 genes.

1. biotin-[acetyl-CoA-carboxylase] ligase, irreversible
   Biotinyl-5-AMP + Diphosphate => ATP + Biotin + H+  (cytosol)
   Genes: Weissella_confusa_MAG_01__testmultiplegenomes.RAST.CDS.1201

2. Holocarboxylase Synthestase (Biotin Protein Ligase)
   Apocarboxylase (Lys residue) + Biotinyl-5-AMP => AMP + Holocarboxylase (biotin covalent bound to Lys residue of apoC) + H+  (cytosol)
   Genes: Weissella_confusa_MAG_01__testmultiplegenomes.RAST.CDS.1201

3. biotin-carboxyl-carrier-protein:carbon-dioxide ligase (ADP-forming)
   Holocarboxylase (biotin covalent bound to Lys residue of apoC) + ATP + Bicarbonate <=> ADP + Carboxybiotin-carboxyl-carrier protein + H+ + phosphate  (cytosol)
   Genes: Weissella_confusa_MAG_01__testmultiplegenomes.RAST.CDS.123 and Weissella_confusa_MAG_01__testmultiplegenomes.RAST.CDS.1201 and Weissella_confusa_MAG_01__testmultiplegenomes.RAST.CDS.1253